Path2Models BMID000000140532: Nitrotoluene degradation
Organism: Beijerinckia indica subsp. indica (strain ATCC 9039 / DSM 1715 / NCIB 8712)
4 reactions and 4 genes.
The model assigns no subsystems; reactions are grouped by the KEGG pathway of their KEGG reaction, so a group may be only a fragment of its pathway. Arrows are two-way because the pipeline did not curate directions.

1. R08034 (MNXR17778_i), EC 1.12.7.2, 1.12.99.6, 1.2.7.1, 1.2.7.4, 1.2.99.2, 2.1.1.245
   2,4-Diamino-6-nitrotoluene ⇌ 2,4-Diamino-6-hydroxylaminotoluene  (intracellular)
   Genes: Bind_1150 or Bind_1151

2. R08042 (MNXR17785_i), EC 1.-.-.-
   H2O + 2-hydroxylamino-4,6-dinitrotoluene + 2 NAD(+) ⇌ 2 H(+) + 2 NADH(2-) + 2,4,6-trinitrotoluene  (intracellular)
   Genes: Bind_0905 or Bind_1834

3. R08017 (MNXR17762_i), EC 1.-.-.-
   2 H(+) + 2 NADH(2-) + 2,4,6-trinitrotoluene ⇌ 4-hydroxylamino-2,6-dinitrotoluene + H2O + 2 NAD(+)  (intracellular)
   Genes: Bind_0905 or Bind_1834

4. R08014 (MNXR8970_i), EC 1.-.-.-, 1.7.1.-
   2 H(+) + 2,4,6-trinitrotoluene + 2 NADPH ⇌ 4-hydroxylamino-2,6-dinitrotoluene + H2O + 2 NADP(+)  (intracellular)
   Genes: Bind_0905 or Bind_1834

Genes: Bind_1150, Bind_1151, Bind_0905, Bind_1834